One subsystem of iCre1355_auto (FarukEfe/McMasterU-iGEM-2025-Modelling), a genome-scale metabolic model of Chlamydomonas reinhardtii: 15 reactions and 19 genes.

reaction | equation | compartment | EC | gene rule | PMID
D-mannose aldose-ketose-isomerase | D-Mannose <-> beta-D-fructose | chloroplast | - | - | -
alpha-D-Glucose aldose-ketose-isomerase | alpha-D-glucose <-> beta-D-fructose | chloroplast | 5.3.1.7 | Cre12.g531150.t1.1 | -
ATP:D-fructose 1-phosphotransferase | ATP + beta-D-fructose -> ADP + D-fructose 1-phosphate + H+ | chloroplast | 2.7.1.3 | Cre01.g045640.t1.2 | -
D-Fructose 1-phosphate D-glyceraldehyde-3-phosphate-lyase | D-fructose 1-phosphate <-> Dihydroxyacetone phosphate + D-Glyceraldehyde | chloroplast | 4.1.2.13 | Cre01.g006950.t1.1 or Cre01.g006950.t2.1 or Cre02.g093450.t1.2 | -
D-Glucitol:NADP+ 1-oxidoreductase | D-Sorbitol + NADP+ <-> alpha-D-glucose + NADPH + H+ | chloroplast | 1.1.1.2, 1.1.1.21 | Cre04.g216350.t1.2 or Cre06.g276050.t1.2 | -
ATP:D-mannose 6-phosphotransferase | ATP + D-Mannose -> ADP + D-Mannose 6-phosphate + H+ | cytosol | - | Cre01.g032700.t1.2 or Cre02.g117500.t1.2 | -
D-mannose-6-phosphate aldose-ketose-isomerase | D-Mannose 6-phosphate <-> beta-D-Fructose 6-phosphate | cytosol | 5.3.1.8 | Cre02.g147650.t1.2 | -
ATP:D-fructose-6-phosphate 2-phosphotransferase | ATP + beta-D-Fructose 6-phosphate -> ADP + D-Fructose 2,6-bisphosphate + H+ | cytosol | 2.7.1.105 | Cre16.g691888.t1.1 or Cre16.g691888.t2.1 or Cre16.g652150.t1.2 | -
D-Fructose-2,6-bisphosphate 2-phosphohydrolase | D-Fructose 2,6-bisphosphate + H2O -> beta-D-Fructose 6-phosphate + Phosphate | cytosol | 3.1.3.46 | Cre16.g652150.t1.2 | -
D-Mannose 6-phosphate 1,6-phosphomutase | D-Mannose 6-phosphate <-> D-mannose 1-phosphate | cytosol | - | Cre03.g144707.t1.1 or Cre14.g626900.t1.2 | -
GTP:alpha-D-mannose-1-phosphate guanylyltransferase | GTP + D-mannose 1-phosphate + H+ -> Diphosphate + GDP-D-mannose | cytosol | - | Cre16.g672800.t1.2 | -
ATP:D-mannose 6-phosphotransferase, chloroplast | ATP + D-Mannose -> ADP + D-Mannose 6-phosphate + H+ | chloroplast | 2.7.1.1, 2.7.1.7 | Cre01.g032700.t1.2 or Cre02.g117500.t1.2 | -
beta-D-Fructose 1,6-bisphosphate 1-phosphohydrolase | beta-D-Fructose 1,6-bisphosphate + H2O -> beta-D-Fructose 6-phosphate + Phosphate | cytosol | 3.1.3.11 | Cre07.g338451.t1.1 or Cre17.g699600.t1.2 | -
beta-D-Fructose 1,6-bisphosphate 1-phosphohydrolase, chloroplast | beta-D-Fructose 1,6-bisphosphate + H2O -> beta-D-Fructose 6-phosphate + Phosphate | chloroplast | 3.1.3.11 | Cre12.g510650.t1.2 | -
D-Fructose 2-phosphate phosphatase | beta-D-fructose 2-phosphate + H2O -> beta-D-fructose + Phosphate | chloroplast | - | - | -

Subsystem: Fructose and mannose metabolism